Nmeningitidis (ParkinsonLab/Architect): genome-scale metabolic model of an organism or community that the file does not name
File Nmeningitidis.xml in the GitHub repository ParkinsonLab/Architect.

The model has 900 reactions, 1087 metabolites and 372 genes. Metabolites by compartment: cytosol 1087.

Subsystems (reactions, genes):
- Reactions with no subsystem: 169, 100
- Purine metabolism: 51, 32
- Fatty acid biosynthesis: 39, 12
- Pyrimidine metabolism: 32, 18
- Metabolism of xenobiotics by cytochrome P450: 31, 3
- Folate biosynthesis: 28, 13
- Cysteine and methionine metabolism: 26, 16
- Exchange and demand reactions: 24, 0
- Glycolysis / Gluconeogenesis: 22, 23
- Glycine, serine and threonine metabolism: 21, 20
- Phenylalanine, tyrosine and tryptophan biosynthesis: 21, 18
- Porphyrin and chlorophyll metabolism: 19, 11
- Pyruvate metabolism: 18, 26
- Amino sugar and nucleotide sugar metabolism: 18, 16
- Valine, leucine and isoleucine biosynthesis: 18, 11
- Lipopolysaccharide biosynthesis: 18, 15
- One carbon pool by folate: 17, 8
- Pentose phosphate pathway: 17, 16
- Arginine and proline metabolism: 16, 8
- Alanine, aspartate and glutamate metabolism: 16, 19
- Glutathione metabolism: 16, 13
- Lysine biosynthesis: 16, 11
- Nicotinate and nicotinamide metabolism: 15, 10
- Pantothenate and CoA biosynthesis: 15, 13
- Methane metabolism: 15, 14
- Peptidoglycan biosynthesis: 15, 14
- Glycerophospholipid metabolism: 15, 11
- Citrate cycle (TCA cycle): 14, 15
- Carbon fixation in photosynthetic organisms: 14, 12
- Biotin metabolism: 14, 10
- Glyoxylate and dicarboxylate metabolism: 13, 13
- Arginine biosynthesis: 13, 17
- Carbon fixation pathways in prokaryotes: 12, 16
- Histidine metabolism: 12, 7
- Betalain biosynthesis: 12, 0
- Drug metabolism - other enzymes: 12, 8
- O-Antigen nucleotide sugar biosynthesis: 11, 12
- Thiamine metabolism: 11, 9
- Riboflavin metabolism: 9, 6
- Vitamin B6 metabolism: 9, 5
- Propanoate metabolism: 9, 15
- Sulfur metabolism: 9, 14
- Phenazine biosynthesis: 9, 2
- Tryptophan metabolism: 8, 4
- Terpenoid backbone biosynthesis: 8, 7
- Starch and sucrose metabolism: 7, 7
- Streptomycin biosynthesis: 7, 10
- Monobactam biosynthesis: 7, 7
- Cyanoamino acid metabolism: 7, 3
- Indole alkaloid biosynthesis: 7, 0
- D-Amino acid metabolism: 6, 5
- Tyrosine metabolism: 6, 4
- Isoquinoline alkaloid biosynthesis: 6, 2
- Selenocompound metabolism: 6, 6
- Drug metabolism - cytochrome P450: 6, 3
- Polycyclic aromatic hydrocarbon degradation: 6, 0
- Nitrogen metabolism: 5, 5
- Galactose metabolism: 5, 6
- Glycerolipid metabolism: 5, 6
- Fructose and mannose metabolism: 5, 4
- Inositol phosphate metabolism: 4, 3
- Valine, leucine and isoleucine degradation: 4, 3
- Polyketide sugar unit biosynthesis: 4, 6
- C5-Branched dibasic acid metabolism: 3, 5
- Carbapenem biosynthesis: 3, 2
- Ascorbate and aldarate metabolism: 3, 0
- Tropane, piperidine and pyridine alkaloid biosynthesis: 3, 2
- Ubiquinone and other terpenoid-quinone biosynthesis: 3, 3
- Glucosinolate biosynthesis: 3, 1
- Retinol metabolism: 3, 2
- Chlorocyclohexane and chlorobenzene degradation: 3, 0
- Chloroalkane and chloroalkene degradation: 3, 2
- alpha-Linolenic acid metabolism: 3, 2
- Biosynthesis of various secondary metabolites - part 1: 3, 0
- Taurine and hypotaurine metabolism: 2, 3
- Pentose and glucuronate interconversions: 2, 2
- beta-Alanine metabolism: 2, 2
- Fatty acid degradation: 2, 3
- Novobiocin biosynthesis: 2, 3
- Lysine degradation: 2, 4
- Acarbose and validamycin biosynthesis: 2, 4
- Arachidonic acid metabolism: 2, 0
- Phenylpropanoid biosynthesis: 2, 0
- Aminobenzoate degradation: 2, 0
- Naphthalene degradation: 2, 2
- Ether lipid metabolism: 2, 1
- Limonene and pinene degradation: 2, 0
- Staurosporine biosynthesis: 2, 0
- Butanoate metabolism: 1, 2
- Neomycin, kanamycin and gentamicin biosynthesis: 1, 1
- Biosynthesis of various secondary metabolites - part 3: 1, 1
- Phenylalanine metabolism: 1, 2
- Aflatoxin biosynthesis: 1, 4
- Benzoxazinoid biosynthesis: 1, 2
- Benzoate degradation: 1, 1
- Dioxin degradation: 1, 1
- Monoterpenoid biosynthesis: 1, 0
- Caprolactam degradation: 1, 0
- Xylene degradation: 1, 1
- Biosynthesis of vancomycin group antibiotics: 1, 2
- Biosynthesis of ansamycins: 1, 1
- Biosynthesis of type II polyketide products: 1, 0
- Nitrotoluene degradation: 1, 0
- Fluorobenzoate degradation: 1, 0
- Steroid hormone biosynthesis: 1, 0
- Steroid degradation: 1, 0

Biomass reaction growth: 0.00022315 10-Formyltetrahydrofolate; 10-Formyl-THF + 0.514035 L-Alanine; L-2-Aminopropionic acid; L-alpha-Alanine + 0.00022315 S-Adenosyl-L-methionine; S-Adenosylmethionine; AdoMet; SAM + 0.295991 L-Arginine; (S)-2-Amino-5-guanidinovaleric acid; L-Arg + 0.241217 L-Asparagine; 2-Aminosuccinamic acid + 0.241217 L-Aspartate; L-Aspartic acid; 2-Aminosuccinic acid; L-Asp + 54.1613 ATP; Adenosine 5'-triphosphate + 0.00520851 Ca2+ + 0.00520851 Cl-; Chloride; Chloride ion + 0.000576388 CoA; Coenzyme A; CoA-SH + 0.000100067 Cobalt ion; Cobalt(2+); Co2+; Co(II) + 0.133598 CTP; Cytidine 5'-triphosphate; Cytidine triphosphate + 0.000709478 Copper + 0.0916417 L-Cysteine; L-2-Amino-3-mercaptopropionic acid + 0.0261836 dATP; 2'-Deoxyadenosine 5'-triphosphate; Deoxyadenosine 5'-triphosphate; Deoxyadenosine triphosphate + 0.0270352 dCTP; Deoxycytidine 5'-triphosphate; Deoxycytidine triphosphate; 2'-Deoxycytidine 5'-triphosphate + 0.0270352 dGTP; 2'-Deoxyguanosine 5'-triphosphate; Deoxyguanosine 5'-triphosphate; Deoxyguanosine triphosphate + 0.0261836 dTTP; Deoxythymidine triphosphate; Deoxythymidine 5'-triphosphate; TTP + 0.00022315 FAD; Flavin adenine dinucleotide + 0.00671952 Fe2+; Fe(II); Ferrous ion; Iron(2+) + 0.00781326 Fe3+; Fe(III); Ferric ion; Iron(3+) + 0.263337 L-Glutamine; L-2-Aminoglutaramic acid + 0.263337 L-Glutamate; L-Glutamic acid; L-Glutaminic acid; Glutamate + 0.613051 Glycine; Aminoacetic acid; Gly + 0.215241 GTP; Guanosine 5'-triphosphate + 48.6343 H2O; Water + 0.0948018 L-Histidine; (S)-alpha-Amino-1H-imidazole-4-propionic acid + 0.290725 L-Isoleucine; 2-Amino-3-methylvaleric acid + 0.195325 K+ + 0.0194691 KDO2-lipid IVA; Di[3-deoxy-D-manno-octulosonyl]-lipid IV(A); KDO2-lipid IV(A) + 0.450835 L-Leucine; 2-Amino-4-methylvaleric acid; (2S)-alpha-2-Amino-4-methylvaleric acid; (2S)-alpha-Leucine + 0.343392 L-Lysine; Lysine acid; 2,6-Diaminohexanoic acid + 0.15379 L-Methionine; Methionine; L-2-Amino-4methylthiobutyric acid + 0.00868084 Magnesium cation; Mg2+; Magnesium(2+); Magnesium ion + 0.00022315 5,10-Methylenetetrahydrofolate; (6R)-5,10-Methylenetetrahydrofolate; 5,10-Methylene-THF + 0.000691466 Manganese + 0.000100067 mql8_c + 0.0139034 murein5px4p_p + 0.00183223 NAD+; NAD; Nicotinamide adenine dinucleotide; DPN; Diphosphopyridine nucleotide; Nadide; beta-NAD+ + 0.000447301 NADP+; NADP; Nicotinamide adenine dinucleotide phosphate; beta-Nicotinamide adenine dinucleotide phosphate; TPN; Triphosphopyridine nucleotide; beta-NADP+ + 0.139122 Phosphatidylethanolamine; (3-Phosphatidyl)ethanolamine; (3-Phosphatidyl)-ethanolamine; Cephalin; O-(1-beta-Acyl-2-acyl-sn-glycero-3-phospho)ethanolamine; 1-Acyl-2-acyl-sn-glycero-3-phosphoethanolamine; L-1-Phosphatidylethanolamine + 0.18539 L-Phenylalanine; (S)-alpha-Amino-beta-phenylpropionic acid + 0.00022315 Heme; Haem; Protoheme; Heme B; Protoheme IX + 0.221204 L-Proline; 2-Pyrrolidinecarboxylic acid + 0.00022315 Pyridoxal phosphate; Pyridoxal 5'-phosphate; Pyridoxal 5-phosphate; PLP + 0.00022315 Riboflavin; Lactoflavin; 7,8-Dimethyl-10-ribitylisoalloxazine; Vitamin B2 + 0.215937 L-Serine; L-2-Amino-3-hydroxypropionic acid; L-3-Hydroxy-alanine; Serine + 0.00022315 Siroheme + 0.00434092 Sulfate; Sulfuric acid + 0.00022315 Tetrahydrofolate; 5,6,7,8-Tetrahydrofolate; Tetrahydrofolic acid; THF; (6S)-Tetrahydrofolate; (6S)-Tetrahydrofolic acid; (6S)-THFA + 0.00022315 Thiamin diphosphate; Thiamine diphosphate; Thiamin pyrophosphate; TPP; ThPP + 0.253858 L-Threonine; 2-Amino-3-hydroxybutyric acid + 0.0568813 L-Tryptophan; Tryptophan; (S)-alpha-Amino-beta-(3-indolyl)-propionic acid + 0.137989 L-Tyrosine; (S)-3-(p-Hydroxyphenyl)alanine; (S)-2-Amino-3-(p-hydroxyphenyl)propionic acid; Tyrosine + 0.144201 UTP; Uridine 5'-triphosphate; Uridine triphosphate + 0.423447 L-Valine; 2-Amino-3-methylbutyric acid + 0.00034123 Zn2+ => 53.9864 ADP; Adenosine 5'-diphosphate + 53.9864 H+; Hydron + 53.982 Orthophosphate; Phosphate; Phosphoric acid; Orthophosphoric acid + 0.774424 Diphosphate; Diphosphoric acid; Pyrophosphate; Pyrophosphoric acid; PPi